One subsystem of Path2Models BMID000000142735, a genome-scale metabolic model of Chlamydia trachomatis L2b/Ams3: 12 reactions and 4 genes.
The model assigns no subsystems; reactions are grouped by the KEGG pathway of their KEGG reaction, so a group may be only a fragment of its pathway. Arrows are two-way because the pipeline did not curate directions.

1. 4-hydroxy-3-polyprenylbenzoate carboxy-lyase, EC 4.1.1.-
   H(+) + 4-Hydroxy-3-polyprenylbenzoate ⇌ CO(2) + 2-Polyprenylphenol  (intracellular)
   Genes: L2BAMS3_00223

2. 3-octaprenyl-4-hydroxybenzoate carboxy-lyase, EC 4.1.1.-
   H(+) + 4-hydroxy-3-octaprenylbenzoate ⇌ CO(2) + 2-octaprenylphenol  (intracellular)
   Genes: L2BAMS3_00223 or MetaCyc_GJU4_231_MONOMER

3. R04987, EC 1.14.13.-
   3-(all-trans-octaprenyl)benzene-1,2-diol + H2O + NADP(+) ⇌ H(+) + 2-octaprenylphenol + dioxygen + NADPH  (intracellular)

4. R06859, EC 2.1.1.163
   H(+) + Phylloquinone + S-adenosyl-L-homocysteine ⇌ S-adenosyl-L-methionine + demethylphylloquinone  (intracellular)
   Genes: L2BAMS3_00446

5. S-adenosyl-L-methione:demethylmenaquinone methyltransferase, EC 2.1.1.163
   H(+) + S-adenosyl-L-homocysteine + Menaquinone ⇌ S-adenosyl-L-methionine + 2-Demethylmenaquinone  (intracellular)
   Genes: L2BAMS3_00446

6. R08774, EC 2.1.1.201
   S-adenosyl-L-homocysteine + 2-Polyprenyl-3-methyl-6-methoxy-1,4-benzoquinone ⇌ S-adenosyl-L-methionine + 2-Polyprenyl-6-methoxy-1,4-benzoquinone  (intracellular)
   Genes: L2BAMS3_00446

7. methyltransferase, EC 2.1.1.163, 2.1.1.201
   H(+) + S-adenosyl-L-homocysteine + 2-Octaprenyl-3-methyl-6-methoxy-1,4-benzoquinone ⇌ S-adenosyl-L-methionine + 6-methoxy-2-octaprenyl-1,4-benzoquinone  (intracellular)
   Genes: L2BAMS3_00446

8. S-adenosyl-L-methionine:3-(all-trans-octaprenyl)benzene-1,2-diol 2-O-methyltransferase, EC 2.1.1.222, 2.1.1.64
   H(+) + 2-methoxy-6-(all-trans-octaprenyl)phenol + S-adenosyl-L-homocysteine ⇌ S-adenosyl-L-methionine + 3-(all-trans-octaprenyl)benzene-1,2-diol  (intracellular)

9. Polyisopentenylpyrolinate:4-hydroxybenzoate nonaprenyltransferase, EC 2.5.1.-, 2.5.1.39
   H(+) + diphosphate(3-) + 4-Hydroxy-3-polyprenylbenzoate ⇌ 4-hydroxybenzoate + all-trans-Polyprenyl diphosphate  (intracellular)
   Genes: L2BAMS3_00222

10. all-trans-octaprenyl-diphosphate:4-hydroxybenzoate 3-octaprenyltransferase, EC 2.5.1.-, 2.5.1.39
   4-hydroxybenzoate + all-trans-Octaprenyl diphosphate ⇌ diphosphate(3-) + 4-hydroxy-3-octaprenylbenzoate  (intracellular)
   Genes: L2BAMS3_00222

11. R05616, EC 2.5.1.-, 2.5.1.39
   all-trans-Hexaprenyl diphosphate + 4-hydroxybenzoate ⇌ diphosphate(3-) + 3-hexaprenyl-4-hydroxybenzoate  (intracellular)

12. solanesyl-diphosphate:4-hydroxybenzoate nonaprenyltransferase, EC 2.5.1.39
   H(+) + diphosphate(3-) + nonaprenyl-4-hydroxybenzoate ⇌ 4-hydroxybenzoate + Solanesyl diphosphate  (intracellular)

Genes: L2BAMS3_00223, MetaCyc_GJU4_231_MONOMER, L2BAMS3_00222, L2BAMS3_00446

Subsystem: Ubiquinone and other terpenoid-quinone biosynthesis